One subsystem of 1261069.4 (emmamglass/Gardnerella_Pangenome), a genome-scale metabolic model of Gardnerella vaginalis JCP8481A: 4 reactions and 3 genes.
The model file names no subsystems; reactions are grouped by the subsystem or pathway that their identifiers have in BiGG, VMH, KEGG or MetaCyc, so a group may be only a fragment of its pathway.
Identifiers like gva:HMPREF0424_0288 are KEGG genes, often of other species, which seem to stand in for this genome's matching genes.

1. ATP:riboflavin 5'-phosphotransferase, EC 2.7.1.26
   Riboflavin + ATP <-> ADP + FMN  (cytosol)
   Genes: gva:HMPREF0424_0288 or sbr:SY1_23010

2. ATP:FMN adenylyltransferase, EC 2.7.7.2
   ATP + FMN -> FAD + PPi  (cytosol)
   Genes: gva:HMPREF0424_0288 or sbr:SY1_23010

3. 5-amino-6-(5-phosphoribitylamino)uracil phosphatase, EC 3.1.3.-, 3.1.3.104
   5-Amino-6--5-phosphoribitylaminouracil + H2O -> 4--1-D-Ribitylamino-5-aminouracil + Phosphate  (cytosol)
   Genes: vdn:NCTC11831_01384

4. FAD nucleotidohydrolase, EC 3.6.1.18, 3.6.1.9
   FAD + H2O -> FMN + AMP + 2 H+  (cytosol)

Genes: gva:HMPREF0424_0288, sbr:SY1_23010, vdn:NCTC11831_01384

Subsystem: Riboflavin metabolism